Pathway: Carbon fixation in photosynthetic organisms - Flavobacterium sp. CLA17
KEGG pathway flav00710
Organism: Flavobacterium sp. CLA17 (Prokaryotes > Bacteria > Bacteroidota > Flavobacterium)
Genes are placed on KEGG's reference pathway by orthology. The organism may not use every step.
Only part of this genome's gene assignments is listed here.
Class: Metabolism > Energy metabolism

Reductive pentose phosphate cycle (Calvin cycle) (module M00165, partly present):
Step 1: CO2 + D-Ribulose 1,5-bisphosphate => 3-Phospho-D-glycerate. Reaction R00024.
Step 2: 3-Phospho-D-glycerate => 3-Phospho-D-glyceroyl phosphate. Reaction R01512.
Step 3: 3-Phospho-D-glyceroyl phosphate => D-Glyceraldehyde 3-phosphate. D-Glyceraldehyde 3-phosphate + Orthophosphate + NAD+ <=> 3-Phospho-D-glyceroyl phosphate + NADH + H+ (R01061, EC 1.2.1.12). Catalysed by glyceraldehyde 3-phosphate dehydrogenase (phosphorylating): HAV12_005675.
Step 4: D-Glyceraldehyde 3-phosphate => Glycerone phosphate. Reaction R01015.
Step 5: D-Glyceraldehyde 3-phosphate + Glycerone phosphate => D-Fructose 1,6-bisphosphate. D-Fructose 1,6-bisphosphate <=> Glycerone phosphate + D-Glyceraldehyde 3-phosphate (R01068, EC 4.1.2.13). Catalysed by fructose-bisphosphate aldolase, class II: fbaA (HAV12_021625).
Step 6: D-Fructose 1,6-bisphosphate => D-Fructose 6-phosphate. D-Fructose 1,6-bisphosphate + H2O <=> D-Fructose 6-phosphate + Orthophosphate (R00762, EC 3.1.3.11). Catalysed by fructose-1,6-bisphosphatase I: fbp (HAV12_003105).
Step 7: D-Fructose 6-phosphate + D-Glyceraldehyde 3-phosphate <=> D-Erythrose 4-phosphate + D-Xylulose 5-phosphate (R01067, EC 2.2.1.1). Catalysed by transketolase: HAV12_005515.
Step 8: D-Erythrose 4-phosphate + Glycerone phosphate => Sedoheptulose 1,7-bisphosphate. Sedoheptulose 1,7-bisphosphate <=> Glycerone phosphate + D-Erythrose 4-phosphate (R01829, EC 4.1.2.13). Catalysed by fructose-bisphosphate aldolase, class II: fbaA.
Step 9: From the product of step 7: D-Erythrose 4-phosphate + D-Fructose 6-phosphate => Sedoheptulose 7-phosphate + D-Glyceraldehyde 3-phosphate. Sedoheptulose 7-phosphate + D-Glyceraldehyde 3-phosphate <=> D-Erythrose 4-phosphate + D-Fructose 6-phosphate (R08575, EC 2.2.1.2). Catalysed by transaldolase: fsa (HAV12_000430), fsa (HAV12_008075).
Step 10: From the product of step 8: Sedoheptulose 1,7-bisphosphate => Sedoheptulose 7-phosphate. Reaction R01845.
Step 11: Sedoheptulose 7-phosphate + D-Glyceraldehyde 3-phosphate <=> D-Ribose 5-phosphate + D-Xylulose 5-phosphate (R01641, EC 2.2.1.1). Catalysed by transketolase: HAV12_005515.
Step 12: D-Ribose 5-phosphate <=> D-Ribulose 5-phosphate (R01056, EC 5.3.1.6). Catalysed by ribose 5-phosphate isomerase A: rpiA (HAV12_013005); ribose 5-phosphate isomerase B: rpiB (HAV12_000945).
Step 13: From the product of step 11: D-Xylulose 5-phosphate => D-Ribulose 5-phosphate. Reaction R01529.
Step 14: D-Ribulose 5-phosphate => D-Ribulose 1,5-bisphosphate. Reaction R01523.

Further reactions:
  Oxaloacetate => (S)-Malate. (S)-Malate + NAD+ <=> Oxaloacetate + NADH + H+ (R00342, EC 1.1.1.37). Catalysed by malate dehydrogenase: mdh (HAV12_017485).
  Oxaloacetate => Phosphoenolpyruvate. ATP + Oxaloacetate <=> ADP + Phosphoenolpyruvate + CO2 (R00341, EC 4.1.1.49). Catalysed by phosphoenolpyruvate carboxykinase (ATP): pckA (HAV12_022090).
